SRR9220794.asm1 (Gibbons-Lab/2021_microbiome_course_data): Fatty acid activation
Organism: an organism or community that the file does not name
7 reactions and 6 genes.
The model file names no subsystems; reactions are grouped by the subsystem or pathway that their identifiers have in BiGG, VMH, KEGG or MetaCyc, so a group may be only a fragment of its pathway.

- ATP + CoA + Hexadecanoate (n-C16:0) => AMP + Palmitoyl-CoA (n-C16:0CoA) + Diphosphate in the cytosol. Fatty acid  CoA ligase  hexadecanoate (EC 6.2.1.3), encoded by k141_171_3 or k141_18_17 or k141_206_22 or k141_61_112 or k141_61_6. Rhea 30751, 30752; KEGG R01280; MetaNetX MNXR99153.
- ATP + CoA + Hexadecenoate (n-C16:1) => AMP + Hexadecenoyl-CoA (n-C16:1CoA) + Diphosphate in the cytosol. Fatty acid  CoA ligase  hexadecenoate, encoded by k141_171_3 or k141_18_17 or k141_206_22 or k141_61_112 or k141_61_6. MetaNetX MNXR99156.
- ATP + CoA + Octadecanoate (n-C18:0) => AMP + Diphosphate + Stearoyl-CoA (n-C18:0CoA) in the cytosol. Fatty acid  CoA ligase  octadecanoate (EC 6.2.1.3), encoded by k141_171_3 or k141_18_17 or k141_206_22 or k141_61_112. Rhea 33615, 33616; MetaNetX MNXR99164.
- ATP + CoA + Octadecenoate (n-C18:1) => AMP + Octadecenoyl-CoA (n-C18:1CoA) + Diphosphate in the cytosol. Fatty acid  CoA ligase  octadecenoate, encoded by k141_171_3 or k141_18_17 or k141_206_22 or k141_260_9 or k141_61_112 or k141_61_6. MetaNetX MNXR99168.
- ATP + CoA + Vaccenic acid => AMP + Diphosphate + Vaccenyl coenzyme A in the cytosol. Fatty-acid--CoA ligase, encoded by k141_61_112. MetaNetX MNXR99170.
- ATP + CoA + Linoleic acid (all cis C18:2) n-6 => AMP + Linoleic coenzyme A + Diphosphate in the cytosol. Linoleic acid:CoA ligase (AMP-forming) (EC 6.2.1.3), encoded by k141_171_3 or k141_18_17 or k141_206_22 or k141_61_112. Rhea 33651, 33652; MetaNetX MNXR99175.
- ATP + CoA + Octanoate (n-C8:0) => AMP + Octanoyl-CoA (n-C8:0CoA) + Diphosphate in the cytosol. Fatty-acid--CoA ligase (octanoate) (EC 6.2.1.3), encoded by k141_171_3 or k141_18_17 or k141_206_22 or k141_61_112. Rhea 33631, 33632; MetaNetX MNXR99205.